AGORA2 Escherichia coli EC4448: Vitamin A metabolism
Organism: Escherichia coli EC4448
4 reactions and 9 genes.

1. Retinol Dehydrogenase (All-Trans) (RDH1), EC 1.1.1.1, 1.1.1.105
   NAD+ + All-trans-Retinol ⇌ H+ + NADH + All-trans-Retinal  (cytosol)
   Genes: ECEC4448_RS11255 or ECEC4448_RS09655 or ECEC4448_RS24175 or ECEC4448_RS28130 or ECEC4448_RS02750

2. Retinol Isomerase (11-Cis) (RETI1), EC 5.2.1.7
   All-trans-Retinol ⇌ 11-cis-retinol  (cytosol)
   Genes: WP_001216325.1

3. Long-Chain-Alcohol O-Fatty-Acyltransferase (HMR_6671), EC 2.3.1.75, 2.3.1.76, 2.3.1.135
   Palmitoyl-CoA (n-C16:0CoA) + 11-cis-retinol ⇌ 11-Cis-Retinyl-Palmitate + CoA  (cytosol)
   Genes: WP_000582946.1 or WP_000086716.1 or ECEC4448_RS16935

4. Acyl-CoA:retinol O-acyltransferase (RTNLAT)
   Acyl coenzyme A + All-trans-Retinol ⇌ Retinyl Ester + CoA + H+  (cytosol)
   Genes: ECEC4448_RS16935 or WP_000582946.1 or WP_000086716.1

Genes: WP_000582946.1, WP_000086716.1, ECEC4448_RS16935, ECEC4448_RS11255, ECEC4448_RS09655, ECEC4448_RS24175, ECEC4448_RS28130, ECEC4448_RS02750, WP_001216325.1